One subsystem of ecModel_batch (SysBioChalmers/EnzymeConstrained_humanModels), a genome-scale metabolic model of Homo sapiens: 656 reactions and 6 genes (part 4 of 4).

498. (No3)
   0.0095785 prot_O14975 [extracellular] + pmet_HMR_2987 [endoplasmic reticulum] → (6Z,9Z,12Z,15Z,18Z,21Z)-tetracosahexaenoyl-CoA [endoplasmic reticulum] + AMP [endoplasmic reticulum] + PPi [endoplasmic reticulum]
   Genes: SLC27A2

499. (No4)
   0.0095785 prot_P33121 [extracellular] + pmet_HMR_2987 [endoplasmic reticulum] → (6Z,9Z,12Z,15Z,18Z,21Z)-tetracosahexaenoyl-CoA [endoplasmic reticulum] + AMP [endoplasmic reticulum] + PPi [endoplasmic reticulum]
   Genes: ACSL1

500. (No5)
   0.0095785 prot_Q9ULC5 [extracellular] + pmet_HMR_2987 [endoplasmic reticulum] → (6Z,9Z,12Z,15Z,18Z,21Z)-tetracosahexaenoyl-CoA [endoplasmic reticulum] + AMP [endoplasmic reticulum] + PPi [endoplasmic reticulum]
   Genes: ACSL5

501. (arm)
   (4Z,7Z,10Z,13Z,16Z,19Z)-docosahexaenoyl-CoA + AMP + PPi → pmet_HMR_2988  (endoplasmic reticulum)
   Genes: ACSL4 or ACSL3 or SLC27A2 or ACSL1 or ACSL5

502. (No1)
   0.00023148 prot_O60488 [extracellular] + pmet_HMR_2988 [endoplasmic reticulum] → ATP [endoplasmic reticulum] + CoA [endoplasmic reticulum] + DHA [endoplasmic reticulum]
   Genes: ACSL4

503. (reversible) (arm)
   ATP + CoA + DHA → pmet_HMR_2988_REV  (endoplasmic reticulum)
   Genes: ACSL4 or ACSL3 or SLC27A2 or ACSL1 or ACSL5

504. (reversible) (No1)
   0.0095785 prot_O60488 [extracellular] + pmet_HMR_2988_REV [endoplasmic reticulum] → (4Z,7Z,10Z,13Z,16Z,19Z)-docosahexaenoyl-CoA [endoplasmic reticulum] + AMP [endoplasmic reticulum] + PPi [endoplasmic reticulum]
   Genes: ACSL4

505. (reversible) (No2)
   0.0095785 prot_O95573 [extracellular] + pmet_HMR_2988_REV [endoplasmic reticulum] → (4Z,7Z,10Z,13Z,16Z,19Z)-docosahexaenoyl-CoA [endoplasmic reticulum] + AMP [endoplasmic reticulum] + PPi [endoplasmic reticulum]
   Genes: ACSL3

506. (reversible) (No3)
   0.0095785 prot_O14975 [extracellular] + pmet_HMR_2988_REV [endoplasmic reticulum] → (4Z,7Z,10Z,13Z,16Z,19Z)-docosahexaenoyl-CoA [endoplasmic reticulum] + AMP [endoplasmic reticulum] + PPi [endoplasmic reticulum]
   Genes: SLC27A2

507. (reversible) (No4)
   0.0095785 prot_P33121 [extracellular] + pmet_HMR_2988_REV [endoplasmic reticulum] → (4Z,7Z,10Z,13Z,16Z,19Z)-docosahexaenoyl-CoA [endoplasmic reticulum] + AMP [endoplasmic reticulum] + PPi [endoplasmic reticulum]
   Genes: ACSL1

508. (reversible) (No5)
   0.0095785 prot_Q9ULC5 [extracellular] + pmet_HMR_2988_REV [endoplasmic reticulum] → (4Z,7Z,10Z,13Z,16Z,19Z)-docosahexaenoyl-CoA [endoplasmic reticulum] + AMP [endoplasmic reticulum] + PPi [endoplasmic reticulum]
   Genes: ACSL5

509. (No2)
   0.00023148 prot_O95573 [extracellular] + pmet_HMR_2988 [endoplasmic reticulum] → ATP [endoplasmic reticulum] + CoA [endoplasmic reticulum] + DHA [endoplasmic reticulum]
   Genes: ACSL3

510. (No3)
   0.00023148 prot_O14975 [extracellular] + pmet_HMR_2988 [endoplasmic reticulum] → ATP [endoplasmic reticulum] + CoA [endoplasmic reticulum] + DHA [endoplasmic reticulum]
   Genes: SLC27A2

511. (No4)
   0.00023148 prot_P33121 [extracellular] + pmet_HMR_2988 [endoplasmic reticulum] → ATP [endoplasmic reticulum] + CoA [endoplasmic reticulum] + DHA [endoplasmic reticulum]
   Genes: ACSL1

512. (No5)
   0.00023148 prot_Q9ULC5 [extracellular] + pmet_HMR_2988 [endoplasmic reticulum] → ATP [endoplasmic reticulum] + CoA [endoplasmic reticulum] + DHA [endoplasmic reticulum]
   Genes: ACSL5

513. (arm)
   (11Z,14Z,17Z)-eicosatrienoic acid + ATP + CoA → pmet_HMR_2989  (endoplasmic reticulum)
   Genes: ACSL4 or ACSL3 or SLC27A2 or ACSL1 or ACSL5

514. (No1)
   0.0095785 prot_O60488 [extracellular] + pmet_HMR_2989 [endoplasmic reticulum] → (11Z,14Z,17Z)-eicosatrienoyl-CoA [endoplasmic reticulum] + AMP [endoplasmic reticulum] + PPi [endoplasmic reticulum]
   Genes: ACSL4

515. (reversible) (arm)
   (11Z,14Z,17Z)-eicosatrienoyl-CoA + AMP + PPi → pmet_HMR_2989_REV  (endoplasmic reticulum)
   Genes: ACSL4 or ACSL3 or SLC27A2 or ACSL1 or ACSL5

516. (reversible) (No1)
   0.00023148 prot_O60488 [extracellular] + pmet_HMR_2989_REV [endoplasmic reticulum] → (11Z,14Z,17Z)-eicosatrienoic acid [endoplasmic reticulum] + ATP [endoplasmic reticulum] + CoA [endoplasmic reticulum]
   Genes: ACSL4

517. (reversible) (No2)
   0.00023148 prot_O95573 [extracellular] + pmet_HMR_2989_REV [endoplasmic reticulum] → (11Z,14Z,17Z)-eicosatrienoic acid [endoplasmic reticulum] + ATP [endoplasmic reticulum] + CoA [endoplasmic reticulum]
   Genes: ACSL3

518. (reversible) (No3)
   0.00023148 prot_O14975 [extracellular] + pmet_HMR_2989_REV [endoplasmic reticulum] → (11Z,14Z,17Z)-eicosatrienoic acid [endoplasmic reticulum] + ATP [endoplasmic reticulum] + CoA [endoplasmic reticulum]
   Genes: SLC27A2

519. (reversible) (No4)
   0.00023148 prot_P33121 [extracellular] + pmet_HMR_2989_REV [endoplasmic reticulum] → (11Z,14Z,17Z)-eicosatrienoic acid [endoplasmic reticulum] + ATP [endoplasmic reticulum] + CoA [endoplasmic reticulum]
   Genes: ACSL1

520. (reversible) (No5)
   0.00023148 prot_Q9ULC5 [extracellular] + pmet_HMR_2989_REV [endoplasmic reticulum] → (11Z,14Z,17Z)-eicosatrienoic acid [endoplasmic reticulum] + ATP [endoplasmic reticulum] + CoA [endoplasmic reticulum]
   Genes: ACSL5

521. (No2)
   0.0095785 prot_O95573 [extracellular] + pmet_HMR_2989 [endoplasmic reticulum] → (11Z,14Z,17Z)-eicosatrienoyl-CoA [endoplasmic reticulum] + AMP [endoplasmic reticulum] + PPi [endoplasmic reticulum]
   Genes: ACSL3

522. (No3)
   0.0095785 prot_O14975 [extracellular] + pmet_HMR_2989 [endoplasmic reticulum] → (11Z,14Z,17Z)-eicosatrienoyl-CoA [endoplasmic reticulum] + AMP [endoplasmic reticulum] + PPi [endoplasmic reticulum]
   Genes: SLC27A2

523. (No4)
   0.0095785 prot_P33121 [extracellular] + pmet_HMR_2989 [endoplasmic reticulum] → (11Z,14Z,17Z)-eicosatrienoyl-CoA [endoplasmic reticulum] + AMP [endoplasmic reticulum] + PPi [endoplasmic reticulum]
   Genes: ACSL1

524. (No5)
   0.0095785 prot_Q9ULC5 [extracellular] + pmet_HMR_2989 [endoplasmic reticulum] → (11Z,14Z,17Z)-eicosatrienoyl-CoA [endoplasmic reticulum] + AMP [endoplasmic reticulum] + PPi [endoplasmic reticulum]
   Genes: ACSL5

525. (arm)
   13,16,19-docosatrienoic acid + ATP + CoA → pmet_HMR_2990  (endoplasmic reticulum)
   Genes: ACSL4 or ACSL3 or SLC27A2 or ACSL1 or ACSL5

526. (No1)
   0.0095785 prot_O60488 [extracellular] + pmet_HMR_2990 [endoplasmic reticulum] → 13,16,19-docosatrienoyl-CoA [endoplasmic reticulum] + AMP [endoplasmic reticulum] + PPi [endoplasmic reticulum]
   Genes: ACSL4

527. (reversible) (arm)
   13,16,19-docosatrienoyl-CoA + AMP + PPi → pmet_HMR_2990_REV  (endoplasmic reticulum)
   Genes: ACSL4 or ACSL3 or SLC27A2 or ACSL1 or ACSL5

528. (reversible) (No1)
   0.00023148 prot_O60488 [extracellular] + pmet_HMR_2990_REV [endoplasmic reticulum] → 13,16,19-docosatrienoic acid [endoplasmic reticulum] + ATP [endoplasmic reticulum] + CoA [endoplasmic reticulum]
   Genes: ACSL4

529. (reversible) (No2)
   0.00023148 prot_O95573 [extracellular] + pmet_HMR_2990_REV [endoplasmic reticulum] → 13,16,19-docosatrienoic acid [endoplasmic reticulum] + ATP [endoplasmic reticulum] + CoA [endoplasmic reticulum]
   Genes: ACSL3

530. (reversible) (No3)
   0.00023148 prot_O14975 [extracellular] + pmet_HMR_2990_REV [endoplasmic reticulum] → 13,16,19-docosatrienoic acid [endoplasmic reticulum] + ATP [endoplasmic reticulum] + CoA [endoplasmic reticulum]
   Genes: SLC27A2

531. (reversible) (No4)
   0.00023148 prot_P33121 [extracellular] + pmet_HMR_2990_REV [endoplasmic reticulum] → 13,16,19-docosatrienoic acid [endoplasmic reticulum] + ATP [endoplasmic reticulum] + CoA [endoplasmic reticulum]
   Genes: ACSL1

532. (reversible) (No5)
   0.00023148 prot_Q9ULC5 [extracellular] + pmet_HMR_2990_REV [endoplasmic reticulum] → 13,16,19-docosatrienoic acid [endoplasmic reticulum] + ATP [endoplasmic reticulum] + CoA [endoplasmic reticulum]
   Genes: ACSL5

533. (No2)
   0.0095785 prot_O95573 [extracellular] + pmet_HMR_2990 [endoplasmic reticulum] → 13,16,19-docosatrienoyl-CoA [endoplasmic reticulum] + AMP [endoplasmic reticulum] + PPi [endoplasmic reticulum]
   Genes: ACSL3

534. (No3)
   0.0095785 prot_O14975 [extracellular] + pmet_HMR_2990 [endoplasmic reticulum] → 13,16,19-docosatrienoyl-CoA [endoplasmic reticulum] + AMP [endoplasmic reticulum] + PPi [endoplasmic reticulum]
   Genes: SLC27A2

535. (No4)
   0.0095785 prot_P33121 [extracellular] + pmet_HMR_2990 [endoplasmic reticulum] → 13,16,19-docosatrienoyl-CoA [endoplasmic reticulum] + AMP [endoplasmic reticulum] + PPi [endoplasmic reticulum]
   Genes: ACSL1

536. (No5)
   0.0095785 prot_Q9ULC5 [extracellular] + pmet_HMR_2990 [endoplasmic reticulum] → 13,16,19-docosatrienoyl-CoA [endoplasmic reticulum] + AMP [endoplasmic reticulum] + PPi [endoplasmic reticulum]
   Genes: ACSL5

537. (arm)
   AMP + linoleoyl-CoA + PPi → pmet_HMR_2991  (endoplasmic reticulum)
   Genes: ACSL4 or ACSL3 or SLC27A2 or ACSL1 or ACSL5

538. (No1)
   0.00023148 prot_O60488 [extracellular] + pmet_HMR_2991 [endoplasmic reticulum] → ATP [endoplasmic reticulum] + CoA [endoplasmic reticulum] + linoleate [endoplasmic reticulum]
   Genes: ACSL4

539. (reversible) (arm)
   ATP + CoA + linoleate → pmet_HMR_2991_REV  (endoplasmic reticulum)
   Genes: ACSL4 or ACSL3 or SLC27A2 or ACSL1 or ACSL5

540. (reversible) (No1)
   0.0095785 prot_O60488 [extracellular] + pmet_HMR_2991_REV [endoplasmic reticulum] → AMP [endoplasmic reticulum] + linoleoyl-CoA [endoplasmic reticulum] + PPi [endoplasmic reticulum]
   Genes: ACSL4

541. (reversible) (No2)
   0.0095785 prot_O95573 [extracellular] + pmet_HMR_2991_REV [endoplasmic reticulum] → AMP [endoplasmic reticulum] + linoleoyl-CoA [endoplasmic reticulum] + PPi [endoplasmic reticulum]
   Genes: ACSL3

542. (reversible) (No3)
   0.0095785 prot_O14975 [extracellular] + pmet_HMR_2991_REV [endoplasmic reticulum] → AMP [endoplasmic reticulum] + linoleoyl-CoA [endoplasmic reticulum] + PPi [endoplasmic reticulum]
   Genes: SLC27A2

543. (reversible) (No4)
   0.0095785 prot_P33121 [extracellular] + pmet_HMR_2991_REV [endoplasmic reticulum] → AMP [endoplasmic reticulum] + linoleoyl-CoA [endoplasmic reticulum] + PPi [endoplasmic reticulum]
   Genes: ACSL1

544. (reversible) (No5)
   0.0095785 prot_Q9ULC5 [extracellular] + pmet_HMR_2991_REV [endoplasmic reticulum] → AMP [endoplasmic reticulum] + linoleoyl-CoA [endoplasmic reticulum] + PPi [endoplasmic reticulum]
   Genes: ACSL5

545. (No2)
   0.00023148 prot_O95573 [extracellular] + pmet_HMR_2991 [endoplasmic reticulum] → ATP [endoplasmic reticulum] + CoA [endoplasmic reticulum] + linoleate [endoplasmic reticulum]
   Genes: ACSL3

546. (No3)
   0.00023148 prot_O14975 [extracellular] + pmet_HMR_2991 [endoplasmic reticulum] → ATP [endoplasmic reticulum] + CoA [endoplasmic reticulum] + linoleate [endoplasmic reticulum]
   Genes: SLC27A2

547. (No4)
   0.00023148 prot_P33121 [extracellular] + pmet_HMR_2991 [endoplasmic reticulum] → ATP [endoplasmic reticulum] + CoA [endoplasmic reticulum] + linoleate [endoplasmic reticulum]
   Genes: ACSL1

548. (No5)
   0.00023148 prot_Q9ULC5 [extracellular] + pmet_HMR_2991 [endoplasmic reticulum] → ATP [endoplasmic reticulum] + CoA [endoplasmic reticulum] + linoleate [endoplasmic reticulum]
   Genes: ACSL5

549. (arm)
   AMP + gamma-linolenoyl-CoA + PPi → pmet_HMR_2992  (endoplasmic reticulum)
   Genes: ACSL4 or ACSL3 or SLC27A2 or ACSL1 or ACSL5

550. (No1)
   0.00023148 prot_O60488 [extracellular] + pmet_HMR_2992 [endoplasmic reticulum] → ATP [endoplasmic reticulum] + CoA [endoplasmic reticulum] + gamma-linolenate [endoplasmic reticulum]
   Genes: ACSL4

551. (reversible) (arm)
   ATP + CoA + gamma-linolenate → pmet_HMR_2992_REV  (endoplasmic reticulum)
   Genes: ACSL4 or ACSL3 or SLC27A2 or ACSL1 or ACSL5

552. (reversible) (No1)
   0.0095785 prot_O60488 [extracellular] + pmet_HMR_2992_REV [endoplasmic reticulum] → AMP [endoplasmic reticulum] + gamma-linolenoyl-CoA [endoplasmic reticulum] + PPi [endoplasmic reticulum]
   Genes: ACSL4

553. (reversible) (No2)
   0.0095785 prot_O95573 [extracellular] + pmet_HMR_2992_REV [endoplasmic reticulum] → AMP [endoplasmic reticulum] + gamma-linolenoyl-CoA [endoplasmic reticulum] + PPi [endoplasmic reticulum]
   Genes: ACSL3

554. (reversible) (No3)
   0.0095785 prot_O14975 [extracellular] + pmet_HMR_2992_REV [endoplasmic reticulum] → AMP [endoplasmic reticulum] + gamma-linolenoyl-CoA [endoplasmic reticulum] + PPi [endoplasmic reticulum]
   Genes: SLC27A2

555. (reversible) (No4)
   0.0095785 prot_P33121 [extracellular] + pmet_HMR_2992_REV [endoplasmic reticulum] → AMP [endoplasmic reticulum] + gamma-linolenoyl-CoA [endoplasmic reticulum] + PPi [endoplasmic reticulum]
   Genes: ACSL1

556. (reversible) (No5)
   0.0095785 prot_Q9ULC5 [extracellular] + pmet_HMR_2992_REV [endoplasmic reticulum] → AMP [endoplasmic reticulum] + gamma-linolenoyl-CoA [endoplasmic reticulum] + PPi [endoplasmic reticulum]
   Genes: ACSL5

557. (No2)
   0.00023148 prot_O95573 [extracellular] + pmet_HMR_2992 [endoplasmic reticulum] → ATP [endoplasmic reticulum] + CoA [endoplasmic reticulum] + gamma-linolenate [endoplasmic reticulum]
   Genes: ACSL3

558. (No3)
   0.00023148 prot_O14975 [extracellular] + pmet_HMR_2992 [endoplasmic reticulum] → ATP [endoplasmic reticulum] + CoA [endoplasmic reticulum] + gamma-linolenate [endoplasmic reticulum]
   Genes: SLC27A2

559. (No4)
   0.00023148 prot_P33121 [extracellular] + pmet_HMR_2992 [endoplasmic reticulum] → ATP [endoplasmic reticulum] + CoA [endoplasmic reticulum] + gamma-linolenate [endoplasmic reticulum]
   Genes: ACSL1

560. (No5)
   0.00023148 prot_Q9ULC5 [extracellular] + pmet_HMR_2992 [endoplasmic reticulum] → ATP [endoplasmic reticulum] + CoA [endoplasmic reticulum] + gamma-linolenate [endoplasmic reticulum]
   Genes: ACSL5

561. (arm)
   AMP + dihomo-gamma-linolenoyl-CoA + PPi → pmet_HMR_2994  (endoplasmic reticulum)
   Genes: ACSL4 or ACSL3 or SLC27A2 or ACSL1 or ACSL5

562. (No1)
   0.00023148 prot_O60488 [extracellular] + pmet_HMR_2994 [endoplasmic reticulum] → ATP [endoplasmic reticulum] + CoA [endoplasmic reticulum] + dihomo-gamma-linolenate [endoplasmic reticulum]
   Genes: ACSL4

563. (reversible) (arm)
   ATP + CoA + dihomo-gamma-linolenate → pmet_HMR_2994_REV  (endoplasmic reticulum)
   Genes: ACSL4 or ACSL3 or SLC27A2 or ACSL1 or ACSL5

564. (reversible) (No1)
   0.0095785 prot_O60488 [extracellular] + pmet_HMR_2994_REV [endoplasmic reticulum] → AMP [endoplasmic reticulum] + dihomo-gamma-linolenoyl-CoA [endoplasmic reticulum] + PPi [endoplasmic reticulum]
   Genes: ACSL4

565. (reversible) (No2)
   0.0095785 prot_O95573 [extracellular] + pmet_HMR_2994_REV [endoplasmic reticulum] → AMP [endoplasmic reticulum] + dihomo-gamma-linolenoyl-CoA [endoplasmic reticulum] + PPi [endoplasmic reticulum]
   Genes: ACSL3

566. (reversible) (No3)
   0.0095785 prot_O14975 [extracellular] + pmet_HMR_2994_REV [endoplasmic reticulum] → AMP [endoplasmic reticulum] + dihomo-gamma-linolenoyl-CoA [endoplasmic reticulum] + PPi [endoplasmic reticulum]
   Genes: SLC27A2

567. (reversible) (No4)
   0.0095785 prot_P33121 [extracellular] + pmet_HMR_2994_REV [endoplasmic reticulum] → AMP [endoplasmic reticulum] + dihomo-gamma-linolenoyl-CoA [endoplasmic reticulum] + PPi [endoplasmic reticulum]
   Genes: ACSL1

568. (reversible) (No5)
   0.0095785 prot_Q9ULC5 [extracellular] + pmet_HMR_2994_REV [endoplasmic reticulum] → AMP [endoplasmic reticulum] + dihomo-gamma-linolenoyl-CoA [endoplasmic reticulum] + PPi [endoplasmic reticulum]
   Genes: ACSL5

569. (No2)
   0.00023148 prot_O95573 [extracellular] + pmet_HMR_2994 [endoplasmic reticulum] → ATP [endoplasmic reticulum] + CoA [endoplasmic reticulum] + dihomo-gamma-linolenate [endoplasmic reticulum]
   Genes: ACSL3

570. (No3)
   0.00023148 prot_O14975 [extracellular] + pmet_HMR_2994 [endoplasmic reticulum] → ATP [endoplasmic reticulum] + CoA [endoplasmic reticulum] + dihomo-gamma-linolenate [endoplasmic reticulum]
   Genes: SLC27A2

571. (No4)
   0.00023148 prot_P33121 [extracellular] + pmet_HMR_2994 [endoplasmic reticulum] → ATP [endoplasmic reticulum] + CoA [endoplasmic reticulum] + dihomo-gamma-linolenate [endoplasmic reticulum]
   Genes: ACSL1

572. (No5)
   0.00023148 prot_Q9ULC5 [extracellular] + pmet_HMR_2994 [endoplasmic reticulum] → ATP [endoplasmic reticulum] + CoA [endoplasmic reticulum] + dihomo-gamma-linolenate [endoplasmic reticulum]
   Genes: ACSL5

573. (arm)
   AMP + arachidonyl-CoA + PPi → pmet_HMR_2996  (endoplasmic reticulum)
   Genes: ACSL4 or ACSL3 or SLC27A2 or ACSL1 or ACSL5

574. (No1)
   0.00023148 prot_O60488 [extracellular] + pmet_HMR_2996 [endoplasmic reticulum] → arachidonate [endoplasmic reticulum] + ATP [endoplasmic reticulum] + CoA [endoplasmic reticulum]
   Genes: ACSL4

575. (reversible) (arm)
   arachidonate + ATP + CoA → pmet_HMR_2996_REV  (endoplasmic reticulum)
   Genes: ACSL4 or ACSL3 or SLC27A2 or ACSL1 or ACSL5

576. (reversible) (No1)
   0.0095785 prot_O60488 [extracellular] + pmet_HMR_2996_REV [endoplasmic reticulum] → AMP [endoplasmic reticulum] + arachidonyl-CoA [endoplasmic reticulum] + PPi [endoplasmic reticulum]
   Genes: ACSL4

577. (reversible) (No2)
   0.0095785 prot_O95573 [extracellular] + pmet_HMR_2996_REV [endoplasmic reticulum] → AMP [endoplasmic reticulum] + arachidonyl-CoA [endoplasmic reticulum] + PPi [endoplasmic reticulum]
   Genes: ACSL3

578. (reversible) (No3)
   0.0095785 prot_O14975 [extracellular] + pmet_HMR_2996_REV [endoplasmic reticulum] → AMP [endoplasmic reticulum] + arachidonyl-CoA [endoplasmic reticulum] + PPi [endoplasmic reticulum]
   Genes: SLC27A2

579. (reversible) (No4)
   0.0095785 prot_P33121 [extracellular] + pmet_HMR_2996_REV [endoplasmic reticulum] → AMP [endoplasmic reticulum] + arachidonyl-CoA [endoplasmic reticulum] + PPi [endoplasmic reticulum]
   Genes: ACSL1

580. (reversible) (No5)
   0.0095785 prot_Q9ULC5 [extracellular] + pmet_HMR_2996_REV [endoplasmic reticulum] → AMP [endoplasmic reticulum] + arachidonyl-CoA [endoplasmic reticulum] + PPi [endoplasmic reticulum]
   Genes: ACSL5

581. (No2)
   0.00023148 prot_O95573 [extracellular] + pmet_HMR_2996 [endoplasmic reticulum] → arachidonate [endoplasmic reticulum] + ATP [endoplasmic reticulum] + CoA [endoplasmic reticulum]
   Genes: ACSL3

582. (No3)
   0.00023148 prot_O14975 [extracellular] + pmet_HMR_2996 [endoplasmic reticulum] → arachidonate [endoplasmic reticulum] + ATP [endoplasmic reticulum] + CoA [endoplasmic reticulum]
   Genes: SLC27A2

583. (No4)
   0.00023148 prot_P33121 [extracellular] + pmet_HMR_2996 [endoplasmic reticulum] → arachidonate [endoplasmic reticulum] + ATP [endoplasmic reticulum] + CoA [endoplasmic reticulum]
   Genes: ACSL1

584. (No5)
   0.00023148 prot_Q9ULC5 [extracellular] + pmet_HMR_2996 [endoplasmic reticulum] → arachidonate [endoplasmic reticulum] + ATP [endoplasmic reticulum] + CoA [endoplasmic reticulum]
   Genes: ACSL5

585. (arm)
   (7Z,10Z,13Z,16Z)-docosatetraenoyl-CoA + AMP + PPi → pmet_HMR_2998  (endoplasmic reticulum)
   Genes: ACSL4 or ACSL3 or SLC27A2 or ACSL1 or ACSL5

586. (No1)
   0.00023148 prot_O60488 [extracellular] + pmet_HMR_2998 [endoplasmic reticulum] → adrenic acid [endoplasmic reticulum] + ATP [endoplasmic reticulum] + CoA [endoplasmic reticulum]
   Genes: ACSL4

587. (reversible) (arm)
   adrenic acid + ATP + CoA → pmet_HMR_2998_REV  (endoplasmic reticulum)
   Genes: ACSL4 or ACSL3 or SLC27A2 or ACSL1 or ACSL5

588. (reversible) (No1)
   0.0095785 prot_O60488 [extracellular] + pmet_HMR_2998_REV [endoplasmic reticulum] → (7Z,10Z,13Z,16Z)-docosatetraenoyl-CoA [endoplasmic reticulum] + AMP [endoplasmic reticulum] + PPi [endoplasmic reticulum]
   Genes: ACSL4

589. (reversible) (No2)
   0.0095785 prot_O95573 [extracellular] + pmet_HMR_2998_REV [endoplasmic reticulum] → (7Z,10Z,13Z,16Z)-docosatetraenoyl-CoA [endoplasmic reticulum] + AMP [endoplasmic reticulum] + PPi [endoplasmic reticulum]
   Genes: ACSL3

590. (reversible) (No3)
   0.0095785 prot_O14975 [extracellular] + pmet_HMR_2998_REV [endoplasmic reticulum] → (7Z,10Z,13Z,16Z)-docosatetraenoyl-CoA [endoplasmic reticulum] + AMP [endoplasmic reticulum] + PPi [endoplasmic reticulum]
   Genes: SLC27A2

591. (reversible) (No4)
   0.0095785 prot_P33121 [extracellular] + pmet_HMR_2998_REV [endoplasmic reticulum] → (7Z,10Z,13Z,16Z)-docosatetraenoyl-CoA [endoplasmic reticulum] + AMP [endoplasmic reticulum] + PPi [endoplasmic reticulum]
   Genes: ACSL1

592. (reversible) (No5)
   0.0095785 prot_Q9ULC5 [extracellular] + pmet_HMR_2998_REV [endoplasmic reticulum] → (7Z,10Z,13Z,16Z)-docosatetraenoyl-CoA [endoplasmic reticulum] + AMP [endoplasmic reticulum] + PPi [endoplasmic reticulum]
   Genes: ACSL5

593. (No2)
   0.00023148 prot_O95573 [extracellular] + pmet_HMR_2998 [endoplasmic reticulum] → adrenic acid [endoplasmic reticulum] + ATP [endoplasmic reticulum] + CoA [endoplasmic reticulum]
   Genes: ACSL3

594. (No3)
   0.00023148 prot_O14975 [extracellular] + pmet_HMR_2998 [endoplasmic reticulum] → adrenic acid [endoplasmic reticulum] + ATP [endoplasmic reticulum] + CoA [endoplasmic reticulum]
   Genes: SLC27A2

595. (No4)
   0.00023148 prot_P33121 [extracellular] + pmet_HMR_2998 [endoplasmic reticulum] → adrenic acid [endoplasmic reticulum] + ATP [endoplasmic reticulum] + CoA [endoplasmic reticulum]
   Genes: ACSL1

596. (No5)
   0.00023148 prot_Q9ULC5 [extracellular] + pmet_HMR_2998 [endoplasmic reticulum] → adrenic acid [endoplasmic reticulum] + ATP [endoplasmic reticulum] + CoA [endoplasmic reticulum]
   Genes: ACSL5

597. (arm)
   (9Z,12Z,15Z,18Z)-TTA + ATP + CoA → pmet_HMR_2999  (endoplasmic reticulum)
   Genes: ACSL4 or ACSL3 or SLC27A2 or ACSL1 or ACSL5

598. (No1)
   0.0095785 prot_O60488 [extracellular] + pmet_HMR_2999 [endoplasmic reticulum] → (9Z,12Z,15Z,18Z)-tetracosatetraenoyl-CoA [endoplasmic reticulum] + AMP [endoplasmic reticulum] + PPi [endoplasmic reticulum]
   Genes: ACSL4

599. (reversible) (arm)
   (9Z,12Z,15Z,18Z)-tetracosatetraenoyl-CoA + AMP + PPi → pmet_HMR_2999_REV  (endoplasmic reticulum)
   Genes: ACSL4 or ACSL3 or SLC27A2 or ACSL1 or ACSL5

600. (reversible) (No1)
   0.00023148 prot_O60488 [extracellular] + pmet_HMR_2999_REV [endoplasmic reticulum] → (9Z,12Z,15Z,18Z)-TTA [endoplasmic reticulum] + ATP [endoplasmic reticulum] + CoA [endoplasmic reticulum]
   Genes: ACSL4

601. (reversible) (No2)
   0.00023148 prot_O95573 [extracellular] + pmet_HMR_2999_REV [endoplasmic reticulum] → (9Z,12Z,15Z,18Z)-TTA [endoplasmic reticulum] + ATP [endoplasmic reticulum] + CoA [endoplasmic reticulum]
   Genes: ACSL3

602. (reversible) (No3)
   0.00023148 prot_O14975 [extracellular] + pmet_HMR_2999_REV [endoplasmic reticulum] → (9Z,12Z,15Z,18Z)-TTA [endoplasmic reticulum] + ATP [endoplasmic reticulum] + CoA [endoplasmic reticulum]
   Genes: SLC27A2

603. (reversible) (No4)
   0.00023148 prot_P33121 [extracellular] + pmet_HMR_2999_REV [endoplasmic reticulum] → (9Z,12Z,15Z,18Z)-TTA [endoplasmic reticulum] + ATP [endoplasmic reticulum] + CoA [endoplasmic reticulum]
   Genes: ACSL1

604. (reversible) (No5)
   0.00023148 prot_Q9ULC5 [extracellular] + pmet_HMR_2999_REV [endoplasmic reticulum] → (9Z,12Z,15Z,18Z)-TTA [endoplasmic reticulum] + ATP [endoplasmic reticulum] + CoA [endoplasmic reticulum]
   Genes: ACSL5

605. (No2)
   0.0095785 prot_O95573 [extracellular] + pmet_HMR_2999 [endoplasmic reticulum] → (9Z,12Z,15Z,18Z)-tetracosatetraenoyl-CoA [endoplasmic reticulum] + AMP [endoplasmic reticulum] + PPi [endoplasmic reticulum]
   Genes: ACSL3

606. (No3)
   0.0095785 prot_O14975 [extracellular] + pmet_HMR_2999 [endoplasmic reticulum] → (9Z,12Z,15Z,18Z)-tetracosatetraenoyl-CoA [endoplasmic reticulum] + AMP [endoplasmic reticulum] + PPi [endoplasmic reticulum]
   Genes: SLC27A2

607. (No4)
   0.0095785 prot_P33121 [extracellular] + pmet_HMR_2999 [endoplasmic reticulum] → (9Z,12Z,15Z,18Z)-tetracosatetraenoyl-CoA [endoplasmic reticulum] + AMP [endoplasmic reticulum] + PPi [endoplasmic reticulum]
   Genes: ACSL1

608. (No5)
   0.0095785 prot_Q9ULC5 [extracellular] + pmet_HMR_2999 [endoplasmic reticulum] → (9Z,12Z,15Z,18Z)-tetracosatetraenoyl-CoA [endoplasmic reticulum] + AMP [endoplasmic reticulum] + PPi [endoplasmic reticulum]
   Genes: ACSL5

609. (arm)
   (6Z,9Z,12Z,15Z,18Z)-TPA + ATP + CoA → pmet_HMR_3000  (endoplasmic reticulum)
   Genes: ACSL4 or ACSL3 or SLC27A2 or ACSL1 or ACSL5

610. (No1)
   0.0095785 prot_O60488 [extracellular] + pmet_HMR_3000 [endoplasmic reticulum] → (6Z,9Z,12Z,15Z,18Z)-tetracosapentaenoyl-CoA [endoplasmic reticulum] + AMP [endoplasmic reticulum] + PPi [endoplasmic reticulum]
   Genes: ACSL4

611. (reversible) (arm)
   (6Z,9Z,12Z,15Z,18Z)-tetracosapentaenoyl-CoA + AMP + PPi → pmet_HMR_3000_REV  (endoplasmic reticulum)
   Genes: ACSL4 or ACSL3 or SLC27A2 or ACSL1 or ACSL5

612. (reversible) (No1)
   0.00023148 prot_O60488 [extracellular] + pmet_HMR_3000_REV [endoplasmic reticulum] → (6Z,9Z,12Z,15Z,18Z)-TPA [endoplasmic reticulum] + ATP [endoplasmic reticulum] + CoA [endoplasmic reticulum]
   Genes: ACSL4

613. (reversible) (No2)
   0.00023148 prot_O95573 [extracellular] + pmet_HMR_3000_REV [endoplasmic reticulum] → (6Z,9Z,12Z,15Z,18Z)-TPA [endoplasmic reticulum] + ATP [endoplasmic reticulum] + CoA [endoplasmic reticulum]
   Genes: ACSL3

614. (reversible) (No3)
   0.00023148 prot_O14975 [extracellular] + pmet_HMR_3000_REV [endoplasmic reticulum] → (6Z,9Z,12Z,15Z,18Z)-TPA [endoplasmic reticulum] + ATP [endoplasmic reticulum] + CoA [endoplasmic reticulum]
   Genes: SLC27A2

615. (reversible) (No4)
   0.00023148 prot_P33121 [extracellular] + pmet_HMR_3000_REV [endoplasmic reticulum] → (6Z,9Z,12Z,15Z,18Z)-TPA [endoplasmic reticulum] + ATP [endoplasmic reticulum] + CoA [endoplasmic reticulum]
   Genes: ACSL1

616. (reversible) (No5)
   0.00023148 prot_Q9ULC5 [extracellular] + pmet_HMR_3000_REV [endoplasmic reticulum] → (6Z,9Z,12Z,15Z,18Z)-TPA [endoplasmic reticulum] + ATP [endoplasmic reticulum] + CoA [endoplasmic reticulum]
   Genes: ACSL5

617. (No2)
   0.0095785 prot_O95573 [extracellular] + pmet_HMR_3000 [endoplasmic reticulum] → (6Z,9Z,12Z,15Z,18Z)-tetracosapentaenoyl-CoA [endoplasmic reticulum] + AMP [endoplasmic reticulum] + PPi [endoplasmic reticulum]
   Genes: ACSL3

618. (No3)
   0.0095785 prot_O14975 [extracellular] + pmet_HMR_3000 [endoplasmic reticulum] → (6Z,9Z,12Z,15Z,18Z)-tetracosapentaenoyl-CoA [endoplasmic reticulum] + AMP [endoplasmic reticulum] + PPi [endoplasmic reticulum]
   Genes: SLC27A2

619. (No4)
   0.0095785 prot_P33121 [extracellular] + pmet_HMR_3000 [endoplasmic reticulum] → (6Z,9Z,12Z,15Z,18Z)-tetracosapentaenoyl-CoA [endoplasmic reticulum] + AMP [endoplasmic reticulum] + PPi [endoplasmic reticulum]
   Genes: ACSL1

620. (No5)
   0.0095785 prot_Q9ULC5 [extracellular] + pmet_HMR_3000 [endoplasmic reticulum] → (6Z,9Z,12Z,15Z,18Z)-tetracosapentaenoyl-CoA [endoplasmic reticulum] + AMP [endoplasmic reticulum] + PPi [endoplasmic reticulum]
   Genes: ACSL5

621. (arm)
   (4Z,7Z,10Z,13Z,16Z)-DPA + ATP + CoA → pmet_HMR_3001  (endoplasmic reticulum)
   Genes: ACSL4 or ACSL3 or SLC27A2 or ACSL1 or ACSL5

622. (No1)
   0.0095785 prot_O60488 [extracellular] + pmet_HMR_3001 [endoplasmic reticulum] → (4Z,7Z,10Z,13Z,16Z)-docosapentaenoyl-CoA [endoplasmic reticulum] + AMP [endoplasmic reticulum] + PPi [endoplasmic reticulum]
   Genes: ACSL4

623. (reversible) (arm)
   (4Z,7Z,10Z,13Z,16Z)-docosapentaenoyl-CoA + AMP + PPi → pmet_HMR_3001_REV  (endoplasmic reticulum)
   Genes: ACSL4 or ACSL3 or SLC27A2 or ACSL1 or ACSL5

624. (reversible) (No1)
   0.00023148 prot_O60488 [extracellular] + pmet_HMR_3001_REV [endoplasmic reticulum] → (4Z,7Z,10Z,13Z,16Z)-DPA [endoplasmic reticulum] + ATP [endoplasmic reticulum] + CoA [endoplasmic reticulum]
   Genes: ACSL4

625. (reversible) (No2)
   0.00023148 prot_O95573 [extracellular] + pmet_HMR_3001_REV [endoplasmic reticulum] → (4Z,7Z,10Z,13Z,16Z)-DPA [endoplasmic reticulum] + ATP [endoplasmic reticulum] + CoA [endoplasmic reticulum]
   Genes: ACSL3

626. (reversible) (No3)
   0.00023148 prot_O14975 [extracellular] + pmet_HMR_3001_REV [endoplasmic reticulum] → (4Z,7Z,10Z,13Z,16Z)-DPA [endoplasmic reticulum] + ATP [endoplasmic reticulum] + CoA [endoplasmic reticulum]
   Genes: SLC27A2

627. (reversible) (No4)
   0.00023148 prot_P33121 [extracellular] + pmet_HMR_3001_REV [endoplasmic reticulum] → (4Z,7Z,10Z,13Z,16Z)-DPA [endoplasmic reticulum] + ATP [endoplasmic reticulum] + CoA [endoplasmic reticulum]
   Genes: ACSL1

628. (reversible) (No5)
   0.00023148 prot_Q9ULC5 [extracellular] + pmet_HMR_3001_REV [endoplasmic reticulum] → (4Z,7Z,10Z,13Z,16Z)-DPA [endoplasmic reticulum] + ATP [endoplasmic reticulum] + CoA [endoplasmic reticulum]
   Genes: ACSL5

629. (No2)
   0.0095785 prot_O95573 [extracellular] + pmet_HMR_3001 [endoplasmic reticulum] → (4Z,7Z,10Z,13Z,16Z)-docosapentaenoyl-CoA [endoplasmic reticulum] + AMP [endoplasmic reticulum] + PPi [endoplasmic reticulum]
   Genes: ACSL3

630. (No3)
   0.0095785 prot_O14975 [extracellular] + pmet_HMR_3001 [endoplasmic reticulum] → (4Z,7Z,10Z,13Z,16Z)-docosapentaenoyl-CoA [endoplasmic reticulum] + AMP [endoplasmic reticulum] + PPi [endoplasmic reticulum]
   Genes: SLC27A2

631. (No4)
   0.0095785 prot_P33121 [extracellular] + pmet_HMR_3001 [endoplasmic reticulum] → (4Z,7Z,10Z,13Z,16Z)-docosapentaenoyl-CoA [endoplasmic reticulum] + AMP [endoplasmic reticulum] + PPi [endoplasmic reticulum]
   Genes: ACSL1

632. (No5)
   0.0095785 prot_Q9ULC5 [extracellular] + pmet_HMR_3001 [endoplasmic reticulum] → (4Z,7Z,10Z,13Z,16Z)-docosapentaenoyl-CoA [endoplasmic reticulum] + AMP [endoplasmic reticulum] + PPi [endoplasmic reticulum]
   Genes: ACSL5

633. (arm)
   (11Z,14Z)-eicosadienoic acid + ATP + CoA → pmet_HMR_3002  (endoplasmic reticulum)
   Genes: ACSL4 or ACSL3 or SLC27A2 or ACSL1 or ACSL5

634. (No1)
   0.0095785 prot_O60488 [extracellular] + pmet_HMR_3002 [endoplasmic reticulum] → (11Z,14Z)-eicosadienoyl-CoA [endoplasmic reticulum] + AMP [endoplasmic reticulum] + PPi [endoplasmic reticulum]
   Genes: ACSL4

635. (reversible) (arm)
   (11Z,14Z)-eicosadienoyl-CoA + AMP + PPi → pmet_HMR_3002_REV  (endoplasmic reticulum)
   Genes: ACSL4 or ACSL3 or SLC27A2 or ACSL1 or ACSL5

636. (reversible) (No1)
   0.00023148 prot_O60488 [extracellular] + pmet_HMR_3002_REV [endoplasmic reticulum] → (11Z,14Z)-eicosadienoic acid [endoplasmic reticulum] + ATP [endoplasmic reticulum] + CoA [endoplasmic reticulum]
   Genes: ACSL4

637. (reversible) (No2)
   0.00023148 prot_O95573 [extracellular] + pmet_HMR_3002_REV [endoplasmic reticulum] → (11Z,14Z)-eicosadienoic acid [endoplasmic reticulum] + ATP [endoplasmic reticulum] + CoA [endoplasmic reticulum]
   Genes: ACSL3

638. (reversible) (No3)
   0.00023148 prot_O14975 [extracellular] + pmet_HMR_3002_REV [endoplasmic reticulum] → (11Z,14Z)-eicosadienoic acid [endoplasmic reticulum] + ATP [endoplasmic reticulum] + CoA [endoplasmic reticulum]
   Genes: SLC27A2

639. (reversible) (No4)
   0.00023148 prot_P33121 [extracellular] + pmet_HMR_3002_REV [endoplasmic reticulum] → (11Z,14Z)-eicosadienoic acid [endoplasmic reticulum] + ATP [endoplasmic reticulum] + CoA [endoplasmic reticulum]
   Genes: ACSL1

640. (reversible) (No5)
   0.00023148 prot_Q9ULC5 [extracellular] + pmet_HMR_3002_REV [endoplasmic reticulum] → (11Z,14Z)-eicosadienoic acid [endoplasmic reticulum] + ATP [endoplasmic reticulum] + CoA [endoplasmic reticulum]
   Genes: ACSL5

641. (No2)
   0.0095785 prot_O95573 [extracellular] + pmet_HMR_3002 [endoplasmic reticulum] → (11Z,14Z)-eicosadienoyl-CoA [endoplasmic reticulum] + AMP [endoplasmic reticulum] + PPi [endoplasmic reticulum]
   Genes: ACSL3

642. (No3)
   0.0095785 prot_O14975 [extracellular] + pmet_HMR_3002 [endoplasmic reticulum] → (11Z,14Z)-eicosadienoyl-CoA [endoplasmic reticulum] + AMP [endoplasmic reticulum] + PPi [endoplasmic reticulum]
   Genes: SLC27A2

643. (No4)
   0.0095785 prot_P33121 [extracellular] + pmet_HMR_3002 [endoplasmic reticulum] → (11Z,14Z)-eicosadienoyl-CoA [endoplasmic reticulum] + AMP [endoplasmic reticulum] + PPi [endoplasmic reticulum]
   Genes: ACSL1

644. (No5)
   0.0095785 prot_Q9ULC5 [extracellular] + pmet_HMR_3002 [endoplasmic reticulum] → (11Z,14Z)-eicosadienoyl-CoA [endoplasmic reticulum] + AMP [endoplasmic reticulum] + PPi [endoplasmic reticulum]
   Genes: ACSL5

645. (arm)
   (13Z,16Z)-docosadienoic acid + ATP + CoA → pmet_HMR_3003  (endoplasmic reticulum)
   Genes: ACSL4 or ACSL3 or SLC27A2 or ACSL1 or ACSL5

646. (No1)
   0.0095785 prot_O60488 [extracellular] + pmet_HMR_3003 [endoplasmic reticulum] → (13Z,16Z)-docosadienoyl-CoA [endoplasmic reticulum] + AMP [endoplasmic reticulum] + PPi [endoplasmic reticulum]
   Genes: ACSL4

647. (reversible) (arm)
   (13Z,16Z)-docosadienoyl-CoA + AMP + PPi → pmet_HMR_3003_REV  (endoplasmic reticulum)
   Genes: ACSL4 or ACSL3 or SLC27A2 or ACSL1 or ACSL5

648. (reversible) (No1)
   0.00023148 prot_O60488 [extracellular] + pmet_HMR_3003_REV [endoplasmic reticulum] → (13Z,16Z)-docosadienoic acid [endoplasmic reticulum] + ATP [endoplasmic reticulum] + CoA [endoplasmic reticulum]
   Genes: ACSL4

649. (reversible) (No2)
   0.00023148 prot_O95573 [extracellular] + pmet_HMR_3003_REV [endoplasmic reticulum] → (13Z,16Z)-docosadienoic acid [endoplasmic reticulum] + ATP [endoplasmic reticulum] + CoA [endoplasmic reticulum]
   Genes: ACSL3

650. (reversible) (No3)
   0.00023148 prot_O14975 [extracellular] + pmet_HMR_3003_REV [endoplasmic reticulum] → (13Z,16Z)-docosadienoic acid [endoplasmic reticulum] + ATP [endoplasmic reticulum] + CoA [endoplasmic reticulum]
   Genes: SLC27A2

651. (reversible) (No4)
   0.00023148 prot_P33121 [extracellular] + pmet_HMR_3003_REV [endoplasmic reticulum] → (13Z,16Z)-docosadienoic acid [endoplasmic reticulum] + ATP [endoplasmic reticulum] + CoA [endoplasmic reticulum]
   Genes: ACSL1

652. (reversible) (No5)
   0.00023148 prot_Q9ULC5 [extracellular] + pmet_HMR_3003_REV [endoplasmic reticulum] → (13Z,16Z)-docosadienoic acid [endoplasmic reticulum] + ATP [endoplasmic reticulum] + CoA [endoplasmic reticulum]
   Genes: ACSL5

653. (No2)
   0.0095785 prot_O95573 [extracellular] + pmet_HMR_3003 [endoplasmic reticulum] → (13Z,16Z)-docosadienoyl-CoA [endoplasmic reticulum] + AMP [endoplasmic reticulum] + PPi [endoplasmic reticulum]
   Genes: ACSL3

654. (No3)
   0.0095785 prot_O14975 [extracellular] + pmet_HMR_3003 [endoplasmic reticulum] → (13Z,16Z)-docosadienoyl-CoA [endoplasmic reticulum] + AMP [endoplasmic reticulum] + PPi [endoplasmic reticulum]
   Genes: SLC27A2

655. (No4)
   0.0095785 prot_P33121 [extracellular] + pmet_HMR_3003 [endoplasmic reticulum] → (13Z,16Z)-docosadienoyl-CoA [endoplasmic reticulum] + AMP [endoplasmic reticulum] + PPi [endoplasmic reticulum]
   Genes: ACSL1

656. (No5)
   0.0095785 prot_Q9ULC5 [extracellular] + pmet_HMR_3003 [endoplasmic reticulum] → (13Z,16Z)-docosadienoyl-CoA [endoplasmic reticulum] + AMP [endoplasmic reticulum] + PPi [endoplasmic reticulum]
   Genes: ACSL5

Subsystem: Fatty acid activation (endoplasmic reticular)